Nitrogen metabolism in Staphylococcus aureus (strain ED98)
Subsystem of Path2Models BMID000000140730, a genome-scale metabolic model of Staphylococcus aureus (strain ED98). It holds 16 reactions and 13 genes.
The model assigns no subsystems; reactions are grouped by the KEGG pathway of their KEGG reaction, so a group may be only a fragment of its pathway. Arrows are two-way because the pipeline did not curate directions.

reaction | equation | compartment | EC | gene rule | PMID
L-Glutamate:ammonia ligase (ADP-forming) | H(+) + L-glutamine zwitterion + ADP + phosphate <-> NH4(+) + ATP + L-glutamate | intracellular | 6.3.1.2 | SAAV_1283 | -
L-Glutamate:NADP+ oxidoreductase (transaminating) | H(+) + 2-oxoglutarate + L-glutamine zwitterion + NADPH <-> NADP(+) + 2 L-glutamate | intracellular | 1.4.1.13 | SAAV_0414 or SAAV_0415 or SAAV_0919 | -
L-glutamate:NAD+ oxidoreductase (transaminating) | H(+) + NADH(2-) + 2-oxoglutarate + L-glutamine zwitterion <-> NAD(+) + 2 L-glutamate | intracellular | 1.4.1.14 | SAAV_0414 or SAAV_0415 or SAAV_0919 | -
L-glutamate:NAD+ oxidoreductase (deaminating) | H2O + NAD(+) + L-glutamate <-> H(+) + NADH(2-) + NH4(+) + 2-oxoglutarate | intracellular | 1.4.1.2, 1.4.1.3, 1.4.1.4 | SAAV_0919 or SAAV_0414 or SAAV_0415 | -
L-Glutamate:NADP+ oxidoreductase (deaminating) | H2O + NADP(+) + L-glutamate <-> H(+) + NH4(+) + 2-oxoglutarate + NADPH | intracellular | 1.4.1.13, 1.4.1.2, 1.4.1.3, 1.4.1.4 | SAAV_0414 or SAAV_0415 or SAAV_0919 | -
NIRBD-RXN.c | 5 H(+) + 3 NADH(2-) + nitrite <-> NH4(+) + 2 H2O + 3 NAD(+) | intracellular | 1.6.6.-, 1.7.1.4 | SAAV_2464 or SAAV_2465 | -
nitrite:NAD+ oxidoreductase | H(+) + NADH(2-) + nitrate <-> nitrite + H2O + NAD(+) | intracellular | 1.17.3.2, 1.7.1.1, 1.7.1.2 | SAAV_2459 or SAAV_2460 or SAAV_2461 or SAAV_2462 | -
nitrite:acceptor oxidoreductase | nitrite + H2O + an oxidized electron acceptor <-> nitrate + AH2 | intracellular | 1.7.99.4 | SAAV_2459 or SAAV_2460 or SAAV_2461 or SAAV_2462 | -
nitrite:ferredoxin oxidoreductase | nitrite + 2 oxidized ferredoxin + H2O <-> 2 reduced ferredoxin + nitrate | intracellular | 1.7.7.2 | SAAV_2459 or SAAV_2460 or SAAV_2461 or SAAV_2462 | -
Ammonia:ferredoxin oxidoreductase | 7 H(+) + nitrite + 6 reduced ferredoxin <-> NH4(+) + 6 oxidized ferredoxin + 2 H2O | intracellular | 1.7.7.1 | SAAV_2464 or SAAV_2465 | -
Nitrite reductase (NAD(P)H) | 5 H(+) + nitrite + 3 NADPH <-> NH4(+) + 2 H2O + 3 NADP(+) | intracellular | 1.7.1.4 | SAAV_2464 or SAAV_2465 | -
nitrite:NADP+ oxidoreductase | H(+) + nitrate + NADPH <-> nitrite + H2O + NADP(+) | intracellular | 1.7.1.1, 1.7.1.2, 1.7.1.3 | SAAV_2459 or SAAV_2460 or SAAV_2461 or SAAV_2462 | -
ethylnitronate:oxygen 2-oxidoreductase (nitrite-forming) | H(+) + nitrite + H2O + flavin mononucleotide + acetaldehyde <-> FMNH2 + nitroethane + dioxygen | intracellular | 1.13.12.16 | SAAV_0881 | -
ammonia:ferricytochrome-c oxidoreductase | 6 H(+) + nitrite + 6 ferrocytochrome c <-> NH4(+) + 2 H2O + 6 ferricytochrome c | intracellular | 1.7.2.2 | SAAV_2464 or SAAV_2465 | -
Carbon-dioxide:ammonia ligase (ADP-forming,carbamate-phosphorylating) | 3 H(+) + carbamoyl phosphate(2-) + 2 ADP + phosphate <-> CO(2) + NH4(+) + H2O + 2 ATP | intracellular | 6.3.4.16 | SAAV_1138 or SAAV_2701 | -
ATP:carbamate phosphotransferase | ATP + carbamate <-> carbamoyl phosphate(2-) + ADP | intracellular | 2.7.2.2, 6.3.4.16 | SAAV_1138 or SAAV_2701 | -

Genes: SAAV_0414, SAAV_0415, SAAV_0919, SAAV_1283, SAAV_2459, SAAV_2460, SAAV_2461, SAAV_2462, SAAV_0881, SAAV_2464, SAAV_2465, SAAV_1138, SAAV_2701